One subsystem of AGORA2 Escherichia coli KTE17, a genome-scale metabolic model of Escherichia coli KTE17, version 2.01: 1132 reactions (part 1 of 5).

1. 1,5-Diaminopentane diffusion extracellular to periplasm
   1,5-Diaminopentane [extracellular space] <-> 1,5-Diaminopentane [periplasm]

2. Lysine/Cadaverine antiporter, periplasmatic
   1,5-Diaminopentane [cytosol] + proton [periplasm] + L-lysine [periplasm] <-> 1,5-Diaminopentane [periplasm] + proton [cytosol] + L-lysine [cytosol]

3. L-lysine reversible transport via proton symport, periplasmatic
   proton [periplasm] + L-lysine [periplasm] <-> proton [cytosol] + L-lysine [cytosol]

4. L-lysine transport out via proton antiport (cytoplasm to extracellular), periplasmatic
   proton [periplasm] + L-lysine [cytosol] -> proton [cytosol] + L-lysine [periplasm]

5. L-lysine diffusion extracellular to periplasm
   L-lysine [extracellular space] <-> L-lysine [periplasm]

6. 1,5-Diaminopentane (cadaverine) export, periplasmatic
   1,5-Diaminopentane [cytosol] -> 1,5-Diaminopentane [periplasm]

7. 1-hydroxy S-ibuprofen-glucuronide diffusion extracellular to periplasm
   1-hydroxy S-ibuprofen-glucuronide [extracellular space] <-> 1-hydroxy S-ibuprofen-glucuronide [periplasm]

8. Glucuronate transport in via proton symport (in),1-hydroxy S-ibuprofen-glucuronide, periplasmatic
   1-hydroxy S-ibuprofen-glucuronide [periplasm] + proton [periplasm] -> 1-hydroxy S-ibuprofen-glucuronide [cytosol] + proton [cytosol]

9. beta-glucuronidase reaction product export,1-hydroxy S-ibuprofen, periplasmatic
   1-hydroxy S-ibuprofen [cytosol] -> 1-hydroxy S-ibuprofen [periplasm]

10. 1-hydroxy S-ibuprofen diffusion extracellular to periplasm
   1-hydroxy S-ibuprofen [extracellular space] <-> 1-hydroxy S-ibuprofen [periplasm]

11. 1-OH-midazolam-glucuronide diffusion extracellular to periplasm
   1-OH-midazolam-glucuronide [extracellular space] <-> 1-OH-midazolam-glucuronide [periplasm]

12. Glucuronate transport in via proton symport 1-OH-midazolam-glucuronide, periplasmatic
   1-OH-midazolam-glucuronide [periplasm] + proton [periplasm] -> 1-OH-midazolam-glucuronide [cytosol] + proton [cytosol]

13. beta-glucuronidase reaction product export 1-OH-midazolam, periplasmatic
   1-OH-midazolam [cytosol] -> 1-OH-midazolam [periplasm]

14. 1-OH-midazolam diffusion extracellular to periplasm
   1-OH-midazolam [extracellular space] <-> 1-OH-midazolam [periplasm]

15. 2-Dehydro-3-deoxy-D-gluconate diffusion extracellular to periplasm
   2-Dehydro-3-deoxy-D-gluconate [extracellular space] <-> 2-Dehydro-3-deoxy-D-gluconate [periplasm]

16. 2-dehydro-3-deoxy-D-gluconate transport via proton symport, reversible, periplasmatic
   2-Dehydro-3-deoxy-D-gluconate [periplasm] + proton [periplasm] <-> 2-Dehydro-3-deoxy-D-gluconate [cytosol] + proton [cytosol]

17. 2-Demethylmenaquinone 8 diffusion extracellular to periplasm
   2-Demethylmenaquinone 8 [extracellular space] <-> 2-Demethylmenaquinone 8 [periplasm]

18. 2-Demethylmenaquinone 8 uptake via ABC transporter, periplasmatic
   2-Demethylmenaquinone 8 [periplasm] + ATP [cytosol] + Water [cytosol] -> 2-Demethylmenaquinone 8 [cytosol] + ADP [cytosol] + proton [cytosol] + hydrogenphosphate [cytosol]

19. 2-hydroxy-atorvastatin-acyl-glucuronide diffusion extracellular to periplasm
   2-hydroxy-atorvastatin-acyl-glucuronide [extracellular space] <-> 2-hydroxy-atorvastatin-acyl-glucuronide [periplasm]

20. Glucuronate transport in via proton symport 2-hydroxy-atorvastatin-acyl-glucuronide, periplasmatic
   2-hydroxy-atorvastatin-acyl-glucuronide [periplasm] + proton [periplasm] -> 2-hydroxy-atorvastatin-acyl-glucuronide [cytosol] + proton [cytosol]

21. beta-glucuronidase reaction product export 2-hydroxy-atorvastatin-acid / ortho-hydroxy-atorvastatin acid, periplasmatic
   2-hydroxy-atorvastatin-acid / ortho-hydroxy-atorvastatin acid [cytosol] -> 2-hydroxy-atorvastatin-acid / ortho-hydroxy-atorvastatin acid [periplasm]

22. 2-hydroxy-atorvastatin-acid / ortho-hydroxy-atorvastatin acid diffusion extracellular to periplasm
   2-hydroxy-atorvastatin-acid / ortho-hydroxy-atorvastatin acid [extracellular space] <-> 2-hydroxy-atorvastatin-acid / ortho-hydroxy-atorvastatin acid [periplasm]

23. 2-hydroxy-atorvastatin-lactone-glucuronide diffusion extracellular to periplasm
   2-hydroxy-atorvastatin-lactone-glucuronide [extracellular space] <-> 2-hydroxy-atorvastatin-lactone-glucuronide [periplasm]

24. Glucuronate transport in via proton symport 2-hydroxy-atorvastatin-lactone-glucuronide, periplasmatic
   2-hydroxy-atorvastatin-lactone-glucuronide [periplasm] + proton [periplasm] -> 2-hydroxy-atorvastatin-lactone-glucuronide [cytosol] + proton [cytosol]

25. beta-glucuronidase reaction product export 2-hydroxy-atorvastatin-lactone / ortho-hydroxy-atorvastatin lactone, periplasmatic
   2-hydroxy-atorvastatin-lactone / ortho-hydroxy-atorvastatin lactone [cytosol] -> 2-hydroxy-atorvastatin-lactone / ortho-hydroxy-atorvastatin lactone [periplasm]

26. 2-hydroxy-atorvastatin-lactone / ortho-hydroxy-atorvastatin lactone diffusion extracellular to periplasm
   2-hydroxy-atorvastatin-lactone / ortho-hydroxy-atorvastatin lactone [extracellular space] <-> 2-hydroxy-atorvastatin-lactone / ortho-hydroxy-atorvastatin lactone [periplasm]

27. 2-hydroxy S-ibuprofen-glucuronide diffusion extracellular to periplasm
   2-hydroxy S-ibuprofen-glucuronide [extracellular space] <-> 2-hydroxy S-ibuprofen-glucuronide [periplasm]

28. Glucuronate transport in via proton symport (in),2-hydroxy S-ibuprofen-glucuronide, periplasmatic
   2-hydroxy S-ibuprofen-glucuronide [periplasm] + proton [periplasm] -> 2-hydroxy S-ibuprofen-glucuronide [cytosol] + proton [cytosol]

29. beta-glucuronidase reaction product export,2-hydroxy-S-ibuprofen, periplasmatic
   2-hydroxy-S-ibuprofen [cytosol] -> 2-hydroxy-S-ibuprofen [periplasm]

30. 2-hydroxy-S-ibuprofen diffusion extracellular to periplasm
   2-hydroxy-S-ibuprofen [extracellular space] <-> 2-hydroxy-S-ibuprofen [periplasm]

31. 2-Hydroxyphenylacetate diffusion extracellular to periplasm
   2-Hydroxyphenylacetate [extracellular space] <-> 2-Hydroxyphenylacetate [periplasm]

32. 2-Hydroxyphenylacetate transport in via proton symport reversible, periplasmatic
   2-Hydroxyphenylacetate [periplasm] + proton [periplasm] <-> 2-Hydroxyphenylacetate [cytosol] + proton [cytosol]

33. 2-Oxobutanoate diffusion extracellular to periplasm
   2-Oxobutanoate [extracellular space] <-> 2-Oxobutanoate [periplasm]

34. 2-Oxobutanoate transport via proton symport, reversible, periplasmatic
   2-Oxobutanoate [periplasm] + proton [periplasm] <-> 2-Oxobutanoate [cytosol] + proton [cytosol]

35. 2-Hydroxy Carbamazepine Glucuronide diffusion extracellular to periplasm
   2-Hydroxy Carbamazepine Glucuronide [extracellular space] <-> 2-Hydroxy Carbamazepine Glucuronide [periplasm]

36. Glucuronate transport in via proton symport 2-Hydroxy Carbamazepine Glucuronide, periplasmatic
   2-Hydroxy Carbamazepine Glucuronide [periplasm] + proton [periplasm] -> 2-Hydroxy Carbamazepine Glucuronide [cytosol] + proton [cytosol]

37. beta-glucuronidase reaction product export 2-Hydroxycarbamazepine, periplasmatic
   2-Hydroxycarbamazepine [cytosol] -> 2-Hydroxycarbamazepine [periplasm]

38. 2-Hydroxycarbamazepine diffusion extracellular to periplasm
   2-Hydroxycarbamazepine [extracellular space] <-> 2-Hydroxycarbamazepine [periplasm]

39. 2-Hydroxymetronidazole Glucuronide diffusion extracellular to periplasm
   2-Hydroxymetronidazole Glucuronide [extracellular space] <-> 2-Hydroxymetronidazole Glucuronide [periplasm]

40. Glucuronate transport in via proton symport 2-Hydroxymetronidazole Glucuronide, periplasmatic
   2-Hydroxymetronidazole Glucuronide [periplasm] + proton [periplasm] -> 2-Hydroxymetronidazole Glucuronide [cytosol] + proton [cytosol]

41. beta-glucuronidase reaction product export 2-Hydroxymetronidazole, periplasmatic
   2-Hydroxymetronidazole [cytosol] -> 2-Hydroxymetronidazole [periplasm]

42. 2-Hydroxymetronidazole diffusion extracellular to periplasm
   2-Hydroxymetronidazole [extracellular space] <-> 2-Hydroxymetronidazole [periplasm]

43. 3-hydroxy S-ibuprofen-glucuronide diffusion extracellular to periplasm
   3-hydroxy S-ibuprofen-glucuronide [extracellular space] <-> 3-hydroxy S-ibuprofen-glucuronide [periplasm]

44. Glucuronate transport in via proton symport (in),3-hydroxy S-ibuprofen-glucuronide, periplasmatic
   3-hydroxy S-ibuprofen-glucuronide [periplasm] + proton [periplasm] -> 3-hydroxy S-ibuprofen-glucuronide [cytosol] + proton [cytosol]

45. beta-glucuronidase reaction product export,3-hydroxy S-ibuprofen, periplasmatic
   3-hydroxy S-ibuprofen [cytosol] -> 3-hydroxy S-ibuprofen [periplasm]

46. 3-hydroxy S-ibuprofen diffusion extracellular to periplasm
   3-hydroxy S-ibuprofen [extracellular space] <-> 3-hydroxy S-ibuprofen [periplasm]

47. beta-glucuronidase reaction product export 3-methoxy-acetaminophen, periplasmatic
   3-methoxy-acetaminophen [cytosol] -> 3-methoxy-acetaminophen [periplasm]

48. 3-methoxy-acetaminophen diffusion extracellular to periplasm
   3-methoxy-acetaminophen [extracellular space] <-> 3-methoxy-acetaminophen [periplasm]

49. 3-Hydroxy Carbamazepine Glucuronide diffusion extracellular to periplasm
   3-Hydroxy Carbamazepine Glucuronide [extracellular space] <-> 3-Hydroxy Carbamazepine Glucuronide [periplasm]

50. Glucuronate transport in via proton symport 3-Hydroxy Carbamazepine Glucuronide, periplasmatic
   3-Hydroxy Carbamazepine Glucuronide [periplasm] + proton [periplasm] -> 3-Hydroxy Carbamazepine Glucuronide [cytosol] + proton [cytosol]

51. beta-glucuronidase reaction product export 3-Hydroxycarbamazepine, periplasmatic
   3-Hydroxycarbamazepine [cytosol] -> 3-Hydroxycarbamazepine [periplasm]

52. 3-Hydroxycarbamazepine diffusion extracellular to periplasm
   3-Hydroxycarbamazepine [extracellular space] <-> 3-Hydroxycarbamazepine [periplasm]

53. 3-Hydroxydesloratadine Glucuronide diffusion extracellular to periplasm
   3-Hydroxydesloratadine Glucuronide [extracellular space] <-> 3-Hydroxydesloratadine Glucuronide [periplasm]

54. Glucuronate transport in via proton symport 3-Hydroxydesloratadine Glucuronide, periplasmatic
   3-Hydroxydesloratadine Glucuronide [periplasm] + proton [periplasm] -> 3-Hydroxydesloratadine Glucuronide [cytosol] + proton [cytosol]

55. beta-glucuronidase reaction product export 3-Hydroxydesloratadine, periplasmatic
   3-Hydroxydesloratadine [cytosol] -> 3-Hydroxydesloratadine [periplasm]

56. 3-Hydroxydesloratadine diffusion extracellular to periplasm
   3-Hydroxydesloratadine [extracellular space] <-> 3-Hydroxydesloratadine [periplasm]

57. 3-Hydroxy N-Desethylamiodarone Glucuronide (3-Hydroxy_MDEA_Glc) (M15) diffusion extracellular to periplasm
   3-Hydroxy N-Desethylamiodarone Glucuronide (3-Hydroxy_MDEA_Glc) (M15) [extracellular space] <-> 3-Hydroxy N-Desethylamiodarone Glucuronide (3-Hydroxy_MDEA_Glc) (M15) [periplasm]

58. Glucuronate transport in via proton symport 3-Hydroxy N-Desethylamiodarone Glucuronide (3-Hydroxy_MDEA_Glc) (M15), periplasmatic
   3-Hydroxy N-Desethylamiodarone Glucuronide (3-Hydroxy_MDEA_Glc) (M15) [periplasm] + proton [periplasm] -> 3-Hydroxy N-Desethylamiodarone Glucuronide (3-Hydroxy_MDEA_Glc) (M15) [cytosol] + proton [cytosol]

59. beta-glucuronidase reaction product export 3-Hydroxy N-Desethylamiodarone (3-Hydroxy_MDEA) (M8), periplasmatic
   3-Hydroxy N-Desethylamiodarone (3-Hydroxy_MDEA) (M8) [cytosol] -> 3-Hydroxy N-Desethylamiodarone (3-Hydroxy_MDEA) (M8) [periplasm]

60. 3-Hydroxy N-Desethylamiodarone (3-Hydroxy_MDEA) (M8) diffusion extracellular to periplasm
   3-Hydroxy N-Desethylamiodarone (3-Hydroxy_MDEA) (M8) [extracellular space] <-> 3-Hydroxy N-Desethylamiodarone (3-Hydroxy_MDEA) (M8) [periplasm]

61. 3-Hydroxymorphinan O-Glucuronide diffusion extracellular to periplasm
   3-Hydroxymorphinan O-Glucuronide [extracellular space] <-> 3-Hydroxymorphinan O-Glucuronide [periplasm]

62. Glucuronate transport in via proton symport 3-Hydroxymorphinan O-Glucuronide, periplasmatic
   3-Hydroxymorphinan O-Glucuronide [periplasm] + proton [periplasm] -> 3-Hydroxymorphinan O-Glucuronide [cytosol] + proton [cytosol]

63. beta-glucuronidase reaction product export 3-Hydroxymorphinan, periplasmatic
   3-Hydroxymorphinan [cytosol] -> 3-Hydroxymorphinan [periplasm]

64. 3-Hydroxymorphinan diffusion extracellular to periplasm
   3-Hydroxymorphinan [extracellular space] <-> 3-Hydroxymorphinan [periplasm]

65. 4-Aminobutanoate diffusion extracellular to periplasm
   4-Aminobutanoate [extracellular space] <-> 4-Aminobutanoate [periplasm]

66. 4-aminobutyrate reversible transport in via proton symport, irreversible, periplasmatic
   4-Aminobutanoate [periplasm] + proton [periplasm] -> 4-Aminobutanoate [cytosol] + proton [cytosol]

67. 4-aminobutyrate/glutamate antiport, periplasmatic
   4-Aminobutanoate [cytosol] + L-glutamate [periplasm] <-> 4-Aminobutanoate [periplasm] + L-glutamate [cytosol]

68. 4-Aminobenzoate diffusion extracellular to periplasm
   4-Aminobenzoate [extracellular space] <-> 4-Aminobenzoate [periplasm]

69. 4-aminobenzoic acid transport via proton symport, periplasmatic
   4-Aminobenzoate [periplasm] + proton [periplasm] -> 4-Aminobenzoate [cytosol] + proton [cytosol]

70. 4-Dehydroxytempol 1-O-Glucuronide diffusion extracellular to periplasm
   4-Dehydroxytempol 1-O-Glucuronide [extracellular space] <-> 4-Dehydroxytempol 1-O-Glucuronide [periplasm]

71. Glucuronate transport in via proton symport 4-Dehydroxytempol 1-O-Glucuronide, periplasmatic
   4-Dehydroxytempol 1-O-Glucuronide [periplasm] + proton [periplasm] -> 4-Dehydroxytempol 1-O-Glucuronide [cytosol] + proton [cytosol]

72. beta-glucuronidase reaction product export 4-Dehydroxytempol, periplasmatic
   4-Dehydroxytempol [cytosol] -> 4-Dehydroxytempol [periplasm]

73. 4-Dehydroxytempol diffusion extracellular to periplasm
   4-Dehydroxytempol [extracellular space] <-> 4-Dehydroxytempol [periplasm]

74. 4-OH-midazolam-glucuronide diffusion extracellular to periplasm
   4-OH-midazolam-glucuronide [extracellular space] <-> 4-OH-midazolam-glucuronide [periplasm]

75. Glucuronate transport in via proton symport 4-OH-midazolam-glucuronide, periplasmatic
   4-OH-midazolam-glucuronide [periplasm] + proton [periplasm] -> 4-OH-midazolam-glucuronide [cytosol] + proton [cytosol]

76. beta-glucuronidase reaction product export 4-OH-midazolam, periplasmatic
   4-OH-midazolam [cytosol] -> 4-OH-midazolam [periplasm]

77. 4-OH-midazolam diffusion extracellular to periplasm
   4-OH-midazolam [extracellular space] <-> 4-OH-midazolam [periplasm]

78. 4-Hydroxydiclofenac Glucuronide diffusion extracellular to periplasm
   4-Hydroxydiclofenac Glucuronide [extracellular space] <-> 4-Hydroxydiclofenac Glucuronide [periplasm]

79. Glucuronate transport in via proton symport 4-Hydroxydiclofenac Glucuronide, periplasmatic
   4-Hydroxydiclofenac Glucuronide [periplasm] + proton [periplasm] -> 4-Hydroxydiclofenac Glucuronide [cytosol] + proton [cytosol]

80. beta-glucuronidase reaction product export 4-Hydroxydiclofenac, periplasmatic
   4-Hydroxydiclofenac [cytosol] -> 4-Hydroxydiclofenac [periplasm]

81. 4-Hydroxydiclofenac diffusion extracellular to periplasm
   4-Hydroxydiclofenac [extracellular space] <-> 4-Hydroxydiclofenac [periplasm]

82. 4-Hydroxybenzyl Ketoprofen Glucuronide diffusion extracellular to periplasm
   4-Hydroxybenzyl Ketoprofen Glucuronide [extracellular space] <-> 4-Hydroxybenzyl Ketoprofen Glucuronide [periplasm]

83. Glucuronate transport in via proton symport 4-Hydroxybenzyl Ketoprofen Glucuronide, periplasmatic
   4-Hydroxybenzyl Ketoprofen Glucuronide [periplasm] + proton [periplasm] -> 4-Hydroxybenzyl Ketoprofen Glucuronide [cytosol] + proton [cytosol]

84. beta-glucuronidase reaction product export 4-Hydroxybenzyl Ketoprofen, periplasmatic
   4-Hydroxybenzyl Ketoprofen [cytosol] -> 4-Hydroxybenzyl Ketoprofen [periplasm]

85. 4-Hydroxybenzyl Ketoprofen diffusion extracellular to periplasm
   4-Hydroxybenzyl Ketoprofen [extracellular space] <-> 4-Hydroxybenzyl Ketoprofen [periplasm]

86. 4-Hydroxy Levamisole Glucuronide diffusion extracellular to periplasm
   4-Hydroxy Levamisole Glucuronide [extracellular space] <-> 4-Hydroxy Levamisole Glucuronide [periplasm]

87. Glucuronate transport in via proton symport 4-Hydroxy Levamisole Glucuronide, periplasmatic
   4-Hydroxy Levamisole Glucuronide [periplasm] + proton [periplasm] -> 4-Hydroxy Levamisole Glucuronide [cytosol] + proton [cytosol]

88. beta-glucuronidase reaction product export 4-Hydroxy Levamisole (M1), periplasmatic
   4-Hydroxy Levamisole (M1) [cytosol] -> 4-Hydroxy Levamisole (M1) [periplasm]

89. 4-Hydroxy Levamisole (M1) diffusion extracellular to periplasm
   4-Hydroxy Levamisole (M1) [extracellular space] <-> 4-Hydroxy Levamisole (M1) [periplasm]

90. 4-Hydroxymethamphetamine Glucuronide diffusion extracellular to periplasm
   4-Hydroxymethamphetamine Glucuronide [extracellular space] <-> 4-Hydroxymethamphetamine Glucuronide [periplasm]

91. Glucuronate transport in via proton symport 4-Hydroxymethamphetamine Glucuronide, periplasmatic
   4-Hydroxymethamphetamine Glucuronide [periplasm] + proton [periplasm] -> 4-Hydroxymethamphetamine Glucuronide [cytosol] + proton [cytosol]

92. beta-glucuronidase reaction product export 4-Hydroxymethamphetamine, periplasmatic
   4-Hydroxymethamphetamine [cytosol] -> 4-Hydroxymethamphetamine [periplasm]

93. 4-Hydroxymethamphetamine diffusion extracellular to periplasm
   4-Hydroxymethamphetamine [extracellular space] <-> 4-Hydroxymethamphetamine [periplasm]

94. 4-Hydroxypropranolol Glucuronide diffusion extracellular to periplasm
   4-Hydroxypropranolol Glucuronide [extracellular space] <-> 4-Hydroxypropranolol Glucuronide [periplasm]

95. Glucuronate transport in via proton symport 4-Hydroxypropranolol Glucuronide, periplasmatic
   4-Hydroxypropranolol Glucuronide [periplasm] + proton [periplasm] -> 4-Hydroxypropranolol Glucuronide [cytosol] + proton [cytosol]

96. beta-glucuronidase reaction product export 4-Hydroxypropanolol, periplasmatic
   4-Hydroxypropanolol [cytosol] -> 4-Hydroxypropanolol [periplasm]

97. 4-Hydroxypropanolol diffusion extracellular to periplasm
   4-Hydroxypropanolol [extracellular space] <-> 4-Hydroxypropanolol [periplasm]

98. 4-Hydroxy Triazolam Glucuronide diffusion extracellular to periplasm
   4-Hydroxy Triazolam Glucuronide [extracellular space] <-> 4-Hydroxy Triazolam Glucuronide [periplasm]

99. Glucuronate transport in via proton symport 4-Hydroxy Triazolam Glucuronide, periplasmatic
   4-Hydroxy Triazolam Glucuronide [periplasm] + proton [periplasm] -> 4-Hydroxy Triazolam Glucuronide [cytosol] + proton [cytosol]

100. beta-glucuronidase reaction product export 4-Hydroxytriazolam, periplasmatic
   4-Hydroxytriazolam [cytosol] -> 4-Hydroxytriazolam [periplasm]

101. 4-Hydroxytriazolam diffusion extracellular to periplasm
   4-Hydroxytriazolam [extracellular space] <-> 4-Hydroxytriazolam [periplasm]

102. 4-Hydroxyvoriconazole Glucuronide diffusion extracellular to periplasm
   4-Hydroxyvoriconazole Glucuronide [extracellular space] <-> 4-Hydroxyvoriconazole Glucuronide [periplasm]

103. Glucuronate transport in via proton symport 4-Hydroxyvoriconazole Glucuronide, periplasmatic
   4-Hydroxyvoriconazole Glucuronide [periplasm] + proton [periplasm] -> 4-Hydroxyvoriconazole Glucuronide [cytosol] + proton [cytosol]

104. beta-glucuronidase reaction product export 4-Hydroxyvoriconazole, periplasmatic
   4-Hydroxyvoriconazole [cytosol] -> 4-Hydroxyvoriconazole [periplasm]

105. 4-Hydroxyvoriconazole diffusion extracellular to periplasm
   4-Hydroxyvoriconazole [extracellular space] <-> 4-Hydroxyvoriconazole [periplasm]

106. 5-aminosalicylic acid (Mesalamine) diffusion extracellular to periplasm
   5-Aminosalicylic Acid (Mesalamine) [extracellular space] <-> 5-Aminosalicylic Acid (Mesalamine) [periplasm]

107. 5-aminosalicylic acid permease, periplasmatic
   5-Aminosalicylic Acid (Mesalamine) [periplasm] <-> 5-Aminosalicylic Acid (Mesalamine) [cytosol]

108. 5-Fluorouracil diffusion extracellular to periplasm
   5-Fluorouracil [extracellular space] <-> 5-Fluorouracil [periplasm]

109. 5-Fluorouracil transport via Faciliated Diffusion, periplasmatic
   5-Fluorouracil [periplasm] <-> 5-Fluorouracil [cytosol]

110. 5-Methyltetrahydrofolate diffusion extracellular to periplasm
   5-Methyltetrahydrofolate [extracellular space] <-> 5-Methyltetrahydrofolate [periplasm]

111. 5-hydroxy-fluvastatin-glucuronide diffusion extracellular to periplasm
   5-hydroxy-fluvastatin-glucuronide [extracellular space] <-> 5-hydroxy-fluvastatin-glucuronide [periplasm]

112. Glucuronate transport in via proton symport 5-hydroxy-fluvastatin-glucuronide, periplasmatic
   5-hydroxy-fluvastatin-glucuronide [periplasm] + proton [periplasm] -> 5-hydroxy-fluvastatin-glucuronide [cytosol] + proton [cytosol]

113. beta-glucuronidase reaction product export 5-hydroxy-fluvastatin, periplasmatic
   5-hydroxy-fluvastatin [cytosol] -> 5-hydroxy-fluvastatin [periplasm]

114. 5-hydroxy-fluvastatin diffusion extracellular to periplasm
   5-hydroxy-fluvastatin [extracellular space] <-> 5-hydroxy-fluvastatin [periplasm]

115. 5-Hydroxy-Sulfapyridine-O-Glucuronide diffusion extracellular to periplasm
   5-Hydroxy-Sulfapyridine-O-Glucuronide [extracellular space] <-> 5-Hydroxy-Sulfapyridine-O-Glucuronide [periplasm]

116. Glucuronate transport in via proton symport 5-Hydroxy-Sulfapyridine-O-Glucuronide, periplasmatic
   5-Hydroxy-Sulfapyridine-O-Glucuronide [periplasm] + proton [periplasm] -> 5-Hydroxy-Sulfapyridine-O-Glucuronide [cytosol] + proton [cytosol]

117. beta-glucuronidase reaction product export 5-Hydroxy-Sulfapyridine, periplasmatic
   5-Hydroxy-Sulfapyridine [cytosol] -> 5-Hydroxy-Sulfapyridine [periplasm]

118. 5-Hydroxy-Sulfapyridine diffusion extracellular to periplasm
   5-Hydroxy-Sulfapyridine [extracellular space] <-> 5-Hydroxy-Sulfapyridine [periplasm]

119. 6-beta-OH-gliclazide-glucuronide diffusion extracellular to periplasm
   6-beta-OH-gliclazide-glucuronide [extracellular space] <-> 6-beta-OH-gliclazide-glucuronide [periplasm]

120. Glucuronate transport in via proton symport 6-beta-OH-gliclazide-glucuronide, periplasmatic
   6-beta-OH-gliclazide-glucuronide [periplasm] + proton [periplasm] -> 6-beta-OH-gliclazide-glucuronide [cytosol] + proton [cytosol]

121. beta-glucuronidase reaction product export 6-beta-OH-gliclazide, periplasmatic
   6-beta-OH-gliclazide [cytosol] -> 6-beta-OH-gliclazide [periplasm]

122. 6-beta-OH-gliclazide diffusion extracellular to periplasm
   6-beta-OH-gliclazide [extracellular space] <-> 6-beta-OH-gliclazide [periplasm]

123. 6-hydroxy-fluvastatin-glucuronide diffusion extracellular to periplasm
   6-hydroxy-fluvastatin-glucuronide [extracellular space] <-> 6-hydroxy-fluvastatin-glucuronide [periplasm]

124. Glucuronate transport in via proton symport 6-hydroxy-fluvastatin-glucuronide, periplasmatic
   6-hydroxy-fluvastatin-glucuronide [periplasm] + proton [periplasm] -> 6-hydroxy-fluvastatin-glucuronide [cytosol] + proton [cytosol]

125. beta-glucuronidase reaction product export 6-hydroxy-fluvastatin, periplasmatic
   6-hydroxy-fluvastatin [cytosol] -> 6-hydroxy-fluvastatin [periplasm]

126. 6-hydroxy-fluvastatin diffusion extracellular to periplasm
   6-hydroxy-fluvastatin [extracellular space] <-> 6-hydroxy-fluvastatin [periplasm]

127. 7-beta-OH-gliclazide-glucuronide diffusion extracellular to periplasm
   7-beta-OH-gliclazide-glucuronide [extracellular space] <-> 7-beta-OH-gliclazide-glucuronide [periplasm]

128. Glucuronate transport in via proton symport (in),7-beta-OH-gliclazide-glucuronide, periplasmatic
   7-beta-OH-gliclazide-glucuronide [periplasm] + proton [periplasm] -> 7-beta-OH-gliclazide-glucuronide [cytosol] + proton [cytosol]

129. beta-glucuronidase reaction product export,7-beta-OH-gliclazide, periplasmatic
   7-beta-OH-gliclazide [cytosol] -> 7-beta-OH-gliclazide [periplasm]

130. 7-beta-OH-gliclazide diffusion extracellular to periplasm
   7-beta-OH-gliclazide [extracellular space] <-> 7-beta-OH-gliclazide [periplasm]

131. 7-Dehydrochenodeoxycholate diffusion extracellular to periplasm
   7-Dehydrochenodeoxycholate [extracellular space] <-> 7-Dehydrochenodeoxycholate [periplasm]

132. 3alpha,12alpha-Dihydroxy-7-oxo-5beta-cholanate diffusion extracellular to periplasm
   3alpha,12alpha-Dihydroxy-7-oxo-5beta-cholanate [extracellular space] <-> 3alpha,12alpha-Dihydroxy-7-oxo-5beta-cholanate [periplasm]

133. Bile acid transport, 7-Dehydrocholate, periplasmatic
   3alpha,12alpha-Dihydroxy-7-oxo-5beta-cholanate [periplasm] + proton [periplasm] <-> 3alpha,12alpha-Dihydroxy-7-oxo-5beta-cholanate [cytosol] + proton [cytosol]

134. 7-hydroxy-Efavirenz Glucuronide diffusion extracellular to periplasm
   7-hydroxy-Efavirenz Glucuronide [extracellular space] <-> 7-hydroxy-Efavirenz Glucuronide [periplasm]

135. Glucuronate transport in via proton symport 7-hydroxy-Efavirenz Glucuronide, periplasmatic
   7-hydroxy-Efavirenz Glucuronide [periplasm] + proton [periplasm] -> 7-hydroxy-Efavirenz Glucuronide [cytosol] + proton [cytosol]

136. beta-glucuronidase reaction product export 7-hydroxy-Efavirenz, periplasmatic
   7-hydroxy-Efavirenz [cytosol] -> 7-hydroxy-Efavirenz [periplasm]

137. 7-hydroxy-Efavirenz diffusion extracellular to periplasm
   7-hydroxy-Efavirenz [extracellular space] <-> 7-hydroxy-Efavirenz [periplasm]

138. 8,14-Dihydroxyefavirenz Glucuronide diffusion extracellular to periplasm
   8,14-Dihydroxyefavirenz Glucuronide [extracellular space] <-> 8,14-Dihydroxyefavirenz Glucuronide [periplasm]

139. Glucuronate transport in via proton symport 8 14-Dihydroxyefavirenz Glucuronide, periplasmatic
   8,14-Dihydroxyefavirenz Glucuronide [periplasm] + proton [periplasm] -> 8,14-Dihydroxyefavirenz Glucuronide [cytosol] + proton [cytosol]

140. beta-glucuronidase reaction product export 8 14-Dihydroxyefavirenz, periplasmatic
   8,14-Dihydroxyefavirenz [cytosol] -> 8,14-Dihydroxyefavirenz [periplasm]

141. 8,14-Dihydroxyefavirenz diffusion extracellular to periplasm
   8,14-Dihydroxyefavirenz [extracellular space] <-> 8,14-Dihydroxyefavirenz [periplasm]

142. 8-hydroxy-Efavirenz Glucuronide diffusion extracellular to periplasm
   8-hydroxy-Efavirenz Glucuronide [extracellular space] <-> 8-hydroxy-Efavirenz Glucuronide [periplasm]

143. Glucuronate transport in via proton symport 8-hydroxy-Efavirenz Glucuronide, periplasmatic
   8-hydroxy-Efavirenz Glucuronide [periplasm] + proton [periplasm] -> 8-hydroxy-Efavirenz Glucuronide [cytosol] + proton [cytosol]

144. beta-glucuronidase reaction product export 8-hydroxy-Efavirenz, periplasmatic
   8-hydroxy-Efavirenz [cytosol] -> 8-hydroxy-Efavirenz [periplasm]

145. 8-hydroxy-Efavirenz diffusion extracellular to periplasm
   8-hydroxy-Efavirenz [extracellular space] <-> 8-hydroxy-Efavirenz [periplasm]

146. N-Acetyl-5-Aminosalicylic Acid permease, periplasmatic
   N-Acetyl-5-Aminosalicylic Acid [cytosol] <-> N-Acetyl-5-Aminosalicylic Acid [periplasm]

147. N-Acetyl-5-Aminosalicylic Acid diffusion extracellular to periplasm
   N-Acetyl-5-Aminosalicylic Acid [extracellular space] <-> N-Acetyl-5-Aminosalicylic Acid [periplasm]

148. acetoacetate diffusion extracellular to periplasm
   Acetoacetate [extracellular space] <-> Acetoacetate [periplasm]

149. Acetoacetate Transport via Proton Symport, periplasmatic
   Acetoacetate [periplasm] + proton [periplasm] <-> Acetoacetate [cytosol] + proton [cytosol]

150. acetaldehyde diffusion extracellular to periplasm
   Acetaldehyde [extracellular space] <-> Acetaldehyde [periplasm]

151. Acetaldehyde Reversible Transport, periplasmatic
   Acetaldehyde [periplasm] <-> Acetaldehyde [cytosol]

152. N-acetyl-D-glucosamine diffusion extracellular to periplasm
   N-acetyl-D-glucosamine [extracellular space] <-> N-acetyl-D-glucosamine [periplasm]

153. N-Acetyl-D-glucosamine transport via PEP:Pyr PTS, periplasmatic
   N-acetyl-D-glucosamine [periplasm] + Phosphoenolpyruvate [cytosol] -> N-acetyl-D-glucosamine 6-phosphate(2-) [cytosol] + Pyruvate [cytosol]

154. N-Acetylisoniazid permease, periplasmatic
   N-Acetylisoniazid [cytosol] <-> N-Acetylisoniazid [periplasm]

155. N-Acetylisoniazid diffusion extracellular to periplasm
   N-Acetylisoniazid [extracellular space] <-> N-Acetylisoniazid [periplasm]

156. Acetaminophen glucuronide diffusion extracellular to periplasm
   Acetaminophen glucuronide [extracellular space] <-> Acetaminophen glucuronide [periplasm]

157. Glucuronate transport in via proton symport Acetaminophen glucuronide, periplasmatic
   Acetaminophen glucuronide [periplasm] + proton [periplasm] -> Acetaminophen glucuronide [cytosol] + proton [cytosol]

158. Acetaminophen Glucuronide diffusion extracellular to periplasm
   Acetaminophen Glucuronide [extracellular space] <-> Acetaminophen Glucuronide [periplasm]

159. Glucuronate transport in via proton symport Acetaminophen Glucuronide, periplasmatic
   Acetaminophen Glucuronide [periplasm] + proton [periplasm] -> Acetaminophen Glucuronide [cytosol] + proton [cytosol]

160. beta-glucuronidase reaction product export Acetaminophen, periplasmatic
   acetaminophen/ paracetamol [cytosol] -> acetaminophen/ paracetamol [periplasm]

161. acetaminophen/ paracetamol diffusion extracellular to periplasm
   acetaminophen/ paracetamol [extracellular space] <-> acetaminophen/ paracetamol [periplasm]

162. Acetyl 4-Aminobenzoylglycine Glucuronide diffusion extracellular to periplasm
   Acetyl 4-Aminobenzoylglycine Glucuronide [extracellular space] <-> Acetyl 4-Aminobenzoylglycine Glucuronide [periplasm]

163. Glucuronate transport in via proton symport Acetyl 4-Aminobenzoylglycine Glucuronide, periplasmatic
   Acetyl 4-Aminobenzoylglycine Glucuronide [periplasm] + proton [periplasm] -> Acetyl 4-Aminobenzoylglycine Glucuronide [cytosol] + proton [cytosol]

164. beta-glucuronidase reaction product export Acetyl 4-Aminobenzoylglycine, periplasmatic
   Acetyl 4-Aminobenzoylglycine [cytosol] -> Acetyl 4-Aminobenzoylglycine [periplasm]

165. Acetyl 4-Aminobenzoylglycine diffusion extracellular to periplasm
   Acetyl 4-Aminobenzoylglycine [extracellular space] <-> Acetyl 4-Aminobenzoylglycine [periplasm]

166. acetate diffusion extracellular to periplasm
   Acetate [extracellular space] <-> Acetate [periplasm]

167. acetate transporter, periplasmatic
   Acetate [periplasm] <-> Acetate [cytosol]

168. Adenosine diffusion extracellular to periplasm
   Adenosine [extracellular space] <-> Adenosine [periplasm]

169. Adenosine Transport Cnt3, periplasmatic
   Adenosine [periplasm] + proton [periplasm] <-> Adenosine [cytosol] + proton [cytosol]

170. Adenosylcobalamin diffusion extracellular to periplasm
   Adenosylcobalamin [extracellular space] <-> Adenosylcobalamin [periplasm]

171. Adenosylcobalamin transport via ABC system, periplasmatic
   Adenosylcobalamin [periplasm] + ATP [cytosol] + Water [cytosol] -> Adenosylcobalamin [cytosol] + ADP [cytosol] + proton [cytosol] + hydrogenphosphate [cytosol]

172. Release of B12 by SIMPle Diffusion, periplasmatic
   Adenosylcobalamin [cytosol] -> Adenosylcobalamin [periplasm]

173. 2-Oxoglutarate diffusion extracellular to periplasm
   2-Oxoglutarate [extracellular space] <-> 2-Oxoglutarate [periplasm]

174. 2-oxoglutarate reversible transport via symport, periplasmatic
   2-Oxoglutarate [periplasm] + proton [periplasm] <-> 2-Oxoglutarate [cytosol] + proton [cytosol]

175. L-alanyl-L-aspartate diffusion extracellular to periplasm
   L-alanyl-L-aspartate [extracellular space] <-> L-alanyl-L-aspartate [periplasm]

176. L-alanyl-L-aspartate transport via ABC system, periplasmatic
   L-alanyl-L-aspartate [periplasm] + ATP [cytosol] + Water [cytosol] -> ADP [cytosol] + L-alanyl-L-aspartate [cytosol] + proton [cytosol] + hydrogenphosphate [cytosol]

177. L-alanyl-L-glutamine diffusion extracellular to periplasm
   L-alanyl-L-glutamine [extracellular space] <-> L-alanyl-L-glutamine [periplasm]

178. L-alanyl-L-glutamine transport via ABC system, periplasmatic
   L-alanyl-L-glutamine [periplasm] + ATP [cytosol] + Water [cytosol] -> ADP [cytosol] + L-alanyl-L-glutamine [cytosol] + proton [cytosol] + hydrogenphosphate [cytosol]

179. L-alanyl-L-glutamate diffusion extracellular to periplasm
   L-alanyl-L-glutamate [extracellular space] <-> L-alanyl-L-glutamate [periplasm]

180. L-alanyl-L-glutamate transport via ABC system, periplasmatic
   L-alanyl-L-glutamate [periplasm] + ATP [cytosol] + Water [cytosol] -> ADP [cytosol] + L-alanyl-L-glutamate [cytosol] + proton [cytosol] + hydrogenphosphate [cytosol]

181. L-alanylglycine diffusion extracellular to periplasm
   L-alanylglycine [extracellular space] <-> L-alanylglycine [periplasm]

182. L-alanylglycine transport via ABC system, periplasmatic
   L-alanylglycine [periplasm] + ATP [cytosol] + Water [cytosol] -> ADP [cytosol] + L-alanylglycine [cytosol] + proton [cytosol] + hydrogenphosphate [cytosol]

183. L-alanyl-L-histidine diffusion extracellular to periplasm
   L-alanyl-L-histidine [extracellular space] <-> L-alanyl-L-histidine [periplasm]

184. L-alanyl-L-histidine transport via ABC system, periplasmatic
   L-alanyl-L-histidine [periplasm] + ATP [cytosol] + Water [cytosol] -> ADP [cytosol] + L-alanyl-L-histidine [cytosol] + proton [cytosol] + hydrogenphosphate [cytosol]

185. L-alanyl-L-leucine diffusion extracellular to periplasm
   L-alanyl-L-leucine [extracellular space] <-> L-alanyl-L-leucine [periplasm]

186. L-alanyl-L-leucine transport via ABC system, periplasmatic
   L-alanyl-L-leucine [periplasm] + ATP [cytosol] + Water [cytosol] -> ADP [cytosol] + L-alanyl-L-leucine [cytosol] + proton [cytosol] + hydrogenphosphate [cytosol]

187. L-alanyl-L-threonine diffusion extracellular to periplasm
   L-alanyl-L-threonine [extracellular space] <-> L-alanyl-L-threonine [periplasm]

188. L-alanyl-L-threonine transport via ABC system, periplasmatic
   L-alanyl-L-threonine [periplasm] + ATP [cytosol] + Water [cytosol] -> ADP [cytosol] + L-alanyl-L-threonine [cytosol] + proton [cytosol] + hydrogenphosphate [cytosol]

189. D-alanine diffusion extracellular to periplasm
   D-alanine [extracellular space] <-> D-alanine [periplasm]

190. D-Alanine Transport via Proton Symport, periplasmatic
   D-alanine [periplasm] + proton [periplasm] <-> D-alanine [cytosol] + proton [cytosol]

191. L-alanine diffusion extracellular to periplasm
   L-alanine [extracellular space] <-> L-alanine [periplasm]

192. Transport of Alanine via Pat4, periplasmatic
   L-alanine [periplasm] <-> L-alanine [cytosol]

193. L-alanine transport in via proton symport, periplasmatic
   L-alanine [periplasm] + proton [periplasm] -> L-alanine [cytosol] + proton [cytosol]

194. Allantoin diffusion extracellular to periplasm
   Allantoin [extracellular space] <-> Allantoin [periplasm]

195. Allatoin transport in via proton symport, periplasmatic
   Allantoin [periplasm] + proton [periplasm] <-> Allantoin [cytosol] + proton [cytosol]

196. 4-Hydroxyalprazolam Glucuronide diffusion extracellular to periplasm
   4-Hydroxyalprazolam Glucuronide [extracellular space] <-> 4-Hydroxyalprazolam Glucuronide [periplasm]

197. Glucuronate transport in via proton symport 4-Hydroxyalprazolam Glucuronide, periplasmatic
   4-Hydroxyalprazolam Glucuronide [periplasm] + proton [periplasm] -> 4-Hydroxyalprazolam Glucuronide [cytosol] + proton [cytosol]

198. beta-glucuronidase reaction product export 4-Hydroxyalprazolam, periplasmatic
   4-Hydroxyalprazolam [cytosol] -> 4-Hydroxyalprazolam [periplasm]

199. 4-Hydroxyalprazolam diffusion extracellular to periplasm
   4-Hydroxyalprazolam [extracellular space] <-> 4-Hydroxyalprazolam [periplasm]

200. Alpha-Hydroxyalprazolam Glucuronide diffusion extracellular to periplasm
   Alpha-Hydroxyalprazolam Glucuronide [extracellular space] <-> Alpha-Hydroxyalprazolam Glucuronide [periplasm]

201. Glucuronate transport in via proton symport Alpha-Hydroxyalprazolam Glucuronide, periplasmatic
   Alpha-Hydroxyalprazolam Glucuronide [periplasm] + proton [periplasm] -> Alpha-Hydroxyalprazolam Glucuronide [cytosol] + proton [cytosol]

202. beta-glucuronidase reaction product export Alpha-Hydroxyalprazolam, periplasmatic
   Alpha-Hydroxyalprazolam [cytosol] -> Alpha-Hydroxyalprazolam [periplasm]

203. Alpha-Hydroxyalprazolam diffusion extracellular to periplasm
   Alpha-Hydroxyalprazolam [extracellular space] <-> Alpha-Hydroxyalprazolam [periplasm]

204. Desmethylalfentanil Glucuronide (AM14 Glucuronide) diffusion extracellular to periplasm
   Desmethylalfentanil Glucuronide (AM14 Glucuronide) [extracellular space] <-> Desmethylalfentanil Glucuronide (AM14 Glucuronide) [periplasm]

205. Glucuronate transport in via proton symport Desmethylalfentanil Glucuronide (AM14 Glucuronide), periplasmatic
   Desmethylalfentanil Glucuronide (AM14 Glucuronide) [periplasm] + proton [periplasm] -> Desmethylalfentanil Glucuronide (AM14 Glucuronide) [cytosol] + proton [cytosol]

206. beta-glucuronidase reaction product export Desmethylalfentanil (AM14), periplasmatic
   Desmethylalfentanil (AM14) [cytosol] -> Desmethylalfentanil (AM14) [periplasm]

207. Desmethylalfentanil (AM14) diffusion extracellular to periplasm
   Desmethylalfentanil (AM14) [extracellular space] <-> Desmethylalfentanil (AM14) [periplasm]

208. beta-glucuronidase reaction product export AM1c (cyclosporine), periplasmatic
   AM1c (cyclosporine) [cytosol] -> AM1c (cyclosporine) [periplasm]

209. AM1c (cyclosporine) diffusion extracellular to periplasm
   AM1c (cyclosporine) [extracellular space] <-> AM1c (cyclosporine) [periplasm]

210. AM1c-glucuronide (cyclosporine) diffusion extracellular to periplasm
   AM1c-glucuronide (cyclosporine) [extracellular space] <-> AM1c-glucuronide (cyclosporine) [periplasm]

211. Glucuronate transport in via proton symport AM1c-glucuronide (cyclosporine), periplasmatic
   AM1c-glucuronide (cyclosporine) [periplasm] + proton [periplasm] -> AM1c-glucuronide (cyclosporine) [cytosol] + proton [cytosol]

Subsystem: Transport, periplasmatic